Mycobacterium tuberculosis H37Rv SEED model (ModelSEED/ProjectNotebooks): Glutamine, Glutamate, Aspartate and Asparagine Biosynthesis
Organism: Mycobacterium tuberculosis H37Rv
6 reactions and 8 genes.

1. L-aspartate:L-glutamine amido-ligase (AMP-forming), EC 6.3.5.4
   H2O + ATP + L-Aspartate + L-Glutamine → PPi + AMP + L-Glutamate + L-Asparagine  (cytosol)
   Genes: peg.2203

2. L-Glutamate:NADP+ oxidoreductase (transaminating), EC 1.4.1.13
   NADP + 2 L-Glutamate ⇌ NADPH + 2-Oxoglutarate + L-Glutamine + H+  (cytosol)
   Genes: peg.3861 and peg.3862

3. L-Glutamate:NAD+ oxidoreductase (deaminating), EC 1.4.1.2
   H2O + NAD + L-Glutamate ⇌ NADH + NH3 + 2-Oxoglutarate + H+  (cytosol)
   Genes: peg.2478

4. L-Glutamate:ammonia ligase (ADP-forming), EC 6.3.1.2
   ATP + NH3 + L-Glutamate → ADP + Phosphate + L-Glutamine + H+  (cytosol)
   Genes: peg.2222 and peg.2224

5. L-Glutamate racemase, EC 5.1.1.3
   L-Glutamate ⇌ D-Glutamate  (cytosol)
   Genes: peg.1340

6. L-Asparagine amidohydrolase, EC 3.5.1.1
   H2O + L-Asparagine → NH3 + L-Aspartate  (cytosol)
   Genes: peg.1540

Genes: peg.2203, peg.1540, peg.3861, peg.3862, peg.2222, peg.2224, peg.1340, peg.2478